One subsystem of Path2Models BMID000000140362, a genome-scale metabolic model of Rhodococcus sp. (strain RHA1): 13 reactions and 84 genes.
The model assigns no subsystems; reactions are grouped by the KEGG pathway of their KEGG reaction, so a group may be only a fragment of its pathway. Arrows are two-way because the pipeline did not curate directions.

1. R07896, EC 1.3.3.6
   FADH2 + OPC4-trans-2-enoyl-CoA ⇌ OPC4-CoA + FAD  (intracellular)
   Genes: RHA1_ro02047

2. R07895, EC 2.3.1.16
   CoA + OPC6-3-ketoacyl-CoA ⇌ acetyl-CoA(4-) + OPC4-CoA  (intracellular)
   Genes: RHA1_ro02294 or RHA1_ro03951 or RHA1_ro05543 or RHA1_ro06853 or RHA1_ro10318 or RHA1_ro11185 or MetaCyc_GJJ1_2861_MONOMER or MetaCyc_GJJ1_9072_MONOMER or MetaCyc_GJJ1_8747_MONOMER

3. R07899, EC 2.3.1.16
   CoA + OPC4-3-ketoacyl-CoA ⇌ acetyl-CoA(4-) + jasmonoyl-CoA  (intracellular)
   Genes: RHA1_ro02294 or RHA1_ro03951 or RHA1_ro05543 or RHA1_ro06853 or RHA1_ro10318 or RHA1_ro11185 or MetaCyc_GJJ1_2861_MONOMER or MetaCyc_GJJ1_9072_MONOMER or MetaCyc_GJJ1_8747_MONOMER

4. R07902, EC 3.1.2.20, 3.2.1.-
   H2O + jasmonoyl-CoA ⇌ H(+) + CoA + (+)-7-iso-jasmonate  (intracellular)
   Genes: MetaCyc_GJJ1_1005_MONOMER or MetaCyc_GJJ1_1721_MONOMER or MetaCyc_GJJ1_5321_MONOMER or MetaCyc_GJJ1_6882_MONOMER or MetaCyc_GJJ1_6884_MONOMER

5. R07891, EC 2.3.1.16
   CoA + OPC8-3-ketoacyl-CoA ⇌ acetyl-CoA(4-) + OPC6-CoA  (intracellular)
   Genes: RHA1_ro02294 or RHA1_ro03951 or RHA1_ro05543 or RHA1_ro06853 or RHA1_ro10318 or RHA1_ro11185 or MetaCyc_GJJ1_2861_MONOMER or MetaCyc_GJJ1_9072_MONOMER or MetaCyc_GJJ1_8747_MONOMER

6. R07892, EC 1.3.3.6
   FADH2 + OPC6-trans-2-enoyl-CoA ⇌ OPC6-CoA + FAD  (intracellular)
   Genes: RHA1_ro02047

7. R07888, EC 1.3.3.6
   FADH2 + OPC8-trans-2-enoyl-CoA ⇌ OPC8-CoA + FAD  (intracellular)
   Genes: RHA1_ro02047

8. R07893, EC 4.2.1.17, 4.2.1.74
   H2O + OPC6-trans-2-enoyl-CoA ⇌ OPC6-3-hydroxyacyl-CoA  (intracellular)
   Genes: MetaCyc_GJJ1_8548_MONOMER or MetaCyc_GJJ1_7318_MONOMER or MetaCyc_GJJ1_8149_MONOMER or MetaCyc_GJJ1_8223_MONOMER or MetaCyc_GJJ1_8310_MONOMER or MetaCyc_GJJ1_366_MONOMER or MetaCyc_GJJ1_401_MONOMER or MetaCyc_GJJ1_419_MONOMER or MetaCyc_GJJ1_1504_MONOMER or MetaCyc_GJJ1_1537_MONOMER or MetaCyc_GJJ1_2284_MONOMER or MetaCyc_GJJ1_2287_MONOMER or MetaCyc_GJJ1_2306_MONOMER or MetaCyc_GJJ1_2667_MONOMER or MetaCyc_GJJ1_2695_MONOMER or MetaCyc_GJJ1_2712_MONOMER or MetaCyc_GJJ1_2862_MONOMER or MetaCyc_GJJ1_3240_MONOMER or MetaCyc_GJJ1_3608_MONOMER or MetaCyc_GJJ1_3888_MONOMER or MetaCyc_GJJ1_3945_MONOMER or MetaCyc_GJJ1_3947_MONOMER or MetaCyc_GJJ1_5317_MONOMER or MetaCyc_GJJ1_5399_MONOMER or MetaCyc_GJJ1_6022_MONOMER or MetaCyc_GJJ1_6255_MONOMER or MetaCyc_GJJ1_6510_MONOMER or MetaCyc_GJJ1_7063_MONOMER or MetaCyc_GJJ1_7067_MONOMER or MetaCyc_GJJ1_9069_MONOMER or MetaCyc_GJJ1_8741_MONOMER or MetaCyc_GJJ1_8745_MONOMER or MetaCyc_GJJ1_8856_MONOMER or MetaCyc_GJJ1_7328_MONOMER or MetaCyc_GJJ1_7423_MONOMER or MetaCyc_GJJ1_85_MONOMER or MetaCyc_GJJ1_1539_MONOMER or MetaCyc_GJJ1_1926_MONOMER or MetaCyc_GJJ1_1934_MONOMER or MetaCyc_GJJ1_2686_MONOMER or MetaCyc_GJJ1_2705_MONOMER or MetaCyc_GJJ1_2858_MONOMER or MetaCyc_GJJ1_2860_MONOMER or MetaCyc_GJJ1_3067_MONOMER or MetaCyc_GJJ1_3954_MONOMER or MetaCyc_GJJ1_4091_MONOMER or MetaCyc_GJJ1_4202_MONOMER or MetaCyc_GJJ1_4246_MONOMER or MetaCyc_GJJ1_4249_MONOMER or MetaCyc_GJJ1_4395_MONOMER or MetaCyc_GJJ1_4591_MONOMER or MetaCyc_GJJ1_4649_MONOMER or MetaCyc_GJJ1_4685_MONOMER or MetaCyc_GJJ1_5030_MONOMER or MetaCyc_GJJ1_5398_MONOMER or MetaCyc_GJJ1_6115_MONOMER or MetaCyc_GJJ1_6450_MONOMER or MetaCyc_GJJ1_6678_MONOMER or MetaCyc_GJJ1_6692_MONOMER or MetaCyc_GJJ1_7068_MONOMER

9. R07894, EC 1.1.1.211, 1.1.1.35
   H(+) + NADH(2-) + OPC6-3-ketoacyl-CoA ⇌ OPC6-3-hydroxyacyl-CoA + NAD(+)  (intracellular)
   Genes: MetaCyc_GJJ1_2291_MONOMER or MetaCyc_GJJ1_3768_MONOMER or MetaCyc_GJJ1_8746_MONOMER or MetaCyc_GJJ1_407_MONOMER or MetaCyc_GJJ1_2859_MONOMER or MetaCyc_GJJ1_3389_MONOMER or MetaCyc_GJJ1_3949_MONOMER or MetaCyc_GJJ1_6113_MONOMER or MetaCyc_GJJ1_6849_MONOMER

10. R07898, EC 1.1.1.211, 1.1.1.35
   H(+) + NADH(2-) + OPC4-3-ketoacyl-CoA ⇌ OPC4-3-hydroxyacyl-CoA + NAD(+)  (intracellular)
   Genes: MetaCyc_GJJ1_2291_MONOMER or MetaCyc_GJJ1_3768_MONOMER or MetaCyc_GJJ1_8746_MONOMER or MetaCyc_GJJ1_407_MONOMER or MetaCyc_GJJ1_2859_MONOMER or MetaCyc_GJJ1_3389_MONOMER or MetaCyc_GJJ1_3949_MONOMER or MetaCyc_GJJ1_6113_MONOMER or MetaCyc_GJJ1_6849_MONOMER

11. R07897, EC 4.2.1.17, 4.2.1.74
   H2O + OPC4-trans-2-enoyl-CoA ⇌ OPC4-3-hydroxyacyl-CoA  (intracellular)
   Genes: MetaCyc_GJJ1_8548_MONOMER or MetaCyc_GJJ1_7318_MONOMER or MetaCyc_GJJ1_8149_MONOMER or MetaCyc_GJJ1_8223_MONOMER or MetaCyc_GJJ1_8310_MONOMER or MetaCyc_GJJ1_366_MONOMER or MetaCyc_GJJ1_401_MONOMER or MetaCyc_GJJ1_419_MONOMER or MetaCyc_GJJ1_1504_MONOMER or MetaCyc_GJJ1_1537_MONOMER or MetaCyc_GJJ1_2284_MONOMER or MetaCyc_GJJ1_2287_MONOMER or MetaCyc_GJJ1_2306_MONOMER or MetaCyc_GJJ1_2667_MONOMER or MetaCyc_GJJ1_2695_MONOMER or MetaCyc_GJJ1_2712_MONOMER or MetaCyc_GJJ1_2862_MONOMER or MetaCyc_GJJ1_3240_MONOMER or MetaCyc_GJJ1_3608_MONOMER or MetaCyc_GJJ1_3888_MONOMER or MetaCyc_GJJ1_3945_MONOMER or MetaCyc_GJJ1_3947_MONOMER or MetaCyc_GJJ1_5317_MONOMER or MetaCyc_GJJ1_5399_MONOMER or MetaCyc_GJJ1_6022_MONOMER or MetaCyc_GJJ1_6255_MONOMER or MetaCyc_GJJ1_6510_MONOMER or MetaCyc_GJJ1_7063_MONOMER or MetaCyc_GJJ1_7067_MONOMER or MetaCyc_GJJ1_9069_MONOMER or MetaCyc_GJJ1_8741_MONOMER or MetaCyc_GJJ1_8745_MONOMER or MetaCyc_GJJ1_8856_MONOMER or MetaCyc_GJJ1_7328_MONOMER or MetaCyc_GJJ1_7423_MONOMER or MetaCyc_GJJ1_85_MONOMER or MetaCyc_GJJ1_1539_MONOMER or MetaCyc_GJJ1_1926_MONOMER or MetaCyc_GJJ1_1934_MONOMER or MetaCyc_GJJ1_2686_MONOMER or MetaCyc_GJJ1_2705_MONOMER or MetaCyc_GJJ1_2858_MONOMER or MetaCyc_GJJ1_2860_MONOMER or MetaCyc_GJJ1_3067_MONOMER or MetaCyc_GJJ1_3954_MONOMER or MetaCyc_GJJ1_4091_MONOMER or MetaCyc_GJJ1_4202_MONOMER or MetaCyc_GJJ1_4246_MONOMER or MetaCyc_GJJ1_4249_MONOMER or MetaCyc_GJJ1_4395_MONOMER or MetaCyc_GJJ1_4591_MONOMER or MetaCyc_GJJ1_4649_MONOMER or MetaCyc_GJJ1_4685_MONOMER or MetaCyc_GJJ1_5030_MONOMER or MetaCyc_GJJ1_5398_MONOMER or MetaCyc_GJJ1_6115_MONOMER or MetaCyc_GJJ1_6450_MONOMER or MetaCyc_GJJ1_6678_MONOMER or MetaCyc_GJJ1_6692_MONOMER or MetaCyc_GJJ1_7068_MONOMER

12. R07890, EC 1.1.1.211, 1.1.1.35
   H(+) + NADH(2-) + OPC8-3-ketoacyl-CoA ⇌ OPC8-3-hydroxyacyl-CoA + NAD(+)  (intracellular)
   Genes: MetaCyc_GJJ1_2291_MONOMER or MetaCyc_GJJ1_3768_MONOMER or MetaCyc_GJJ1_8746_MONOMER or MetaCyc_GJJ1_407_MONOMER or MetaCyc_GJJ1_2859_MONOMER or MetaCyc_GJJ1_3389_MONOMER or MetaCyc_GJJ1_3949_MONOMER or MetaCyc_GJJ1_6113_MONOMER or MetaCyc_GJJ1_6849_MONOMER

13. R07889, EC 4.2.1.17, 4.2.1.74
   H2O + OPC8-trans-2-enoyl-CoA ⇌ OPC8-3-hydroxyacyl-CoA  (intracellular)
   Genes: MetaCyc_GJJ1_8548_MONOMER or MetaCyc_GJJ1_7318_MONOMER or MetaCyc_GJJ1_8149_MONOMER or MetaCyc_GJJ1_8223_MONOMER or MetaCyc_GJJ1_8310_MONOMER or MetaCyc_GJJ1_366_MONOMER or MetaCyc_GJJ1_401_MONOMER or MetaCyc_GJJ1_419_MONOMER or MetaCyc_GJJ1_1504_MONOMER or MetaCyc_GJJ1_1537_MONOMER or MetaCyc_GJJ1_2284_MONOMER or MetaCyc_GJJ1_2287_MONOMER or MetaCyc_GJJ1_2306_MONOMER or MetaCyc_GJJ1_2667_MONOMER or MetaCyc_GJJ1_2695_MONOMER or MetaCyc_GJJ1_2712_MONOMER or MetaCyc_GJJ1_2862_MONOMER or MetaCyc_GJJ1_3240_MONOMER or MetaCyc_GJJ1_3608_MONOMER or MetaCyc_GJJ1_3888_MONOMER or MetaCyc_GJJ1_3945_MONOMER or MetaCyc_GJJ1_3947_MONOMER or MetaCyc_GJJ1_5317_MONOMER or MetaCyc_GJJ1_5399_MONOMER or MetaCyc_GJJ1_6022_MONOMER or MetaCyc_GJJ1_6255_MONOMER or MetaCyc_GJJ1_6510_MONOMER or MetaCyc_GJJ1_7063_MONOMER or MetaCyc_GJJ1_7067_MONOMER or MetaCyc_GJJ1_9069_MONOMER or MetaCyc_GJJ1_8741_MONOMER or MetaCyc_GJJ1_8745_MONOMER or MetaCyc_GJJ1_8856_MONOMER or MetaCyc_GJJ1_7328_MONOMER or MetaCyc_GJJ1_7423_MONOMER or MetaCyc_GJJ1_85_MONOMER or MetaCyc_GJJ1_1539_MONOMER or MetaCyc_GJJ1_1926_MONOMER or MetaCyc_GJJ1_1934_MONOMER or MetaCyc_GJJ1_2686_MONOMER or MetaCyc_GJJ1_2705_MONOMER or MetaCyc_GJJ1_2858_MONOMER or MetaCyc_GJJ1_2860_MONOMER or MetaCyc_GJJ1_3067_MONOMER or MetaCyc_GJJ1_3954_MONOMER or MetaCyc_GJJ1_4091_MONOMER or MetaCyc_GJJ1_4202_MONOMER or MetaCyc_GJJ1_4246_MONOMER or MetaCyc_GJJ1_4249_MONOMER or MetaCyc_GJJ1_4395_MONOMER or MetaCyc_GJJ1_4591_MONOMER or MetaCyc_GJJ1_4649_MONOMER or MetaCyc_GJJ1_4685_MONOMER or MetaCyc_GJJ1_5030_MONOMER or MetaCyc_GJJ1_5398_MONOMER or MetaCyc_GJJ1_6115_MONOMER or MetaCyc_GJJ1_6450_MONOMER or MetaCyc_GJJ1_6678_MONOMER or MetaCyc_GJJ1_6692_MONOMER or MetaCyc_GJJ1_7068_MONOMER

Genes: RHA1_ro02047, RHA1_ro02294, RHA1_ro03951, RHA1_ro05543, RHA1_ro06853, RHA1_ro10318, RHA1_ro11185, MetaCyc_GJJ1_2861_MONOMER, MetaCyc_GJJ1_9072_MONOMER, MetaCyc_GJJ1_8747_MONOMER, MetaCyc_GJJ1_8548_MONOMER, MetaCyc_GJJ1_7318_MONOMER, MetaCyc_GJJ1_8149_MONOMER, MetaCyc_GJJ1_8223_MONOMER, MetaCyc_GJJ1_8310_MONOMER, MetaCyc_GJJ1_366_MONOMER, MetaCyc_GJJ1_401_MONOMER, MetaCyc_GJJ1_419_MONOMER, MetaCyc_GJJ1_1504_MONOMER, MetaCyc_GJJ1_1537_MONOMER, MetaCyc_GJJ1_2284_MONOMER, MetaCyc_GJJ1_2287_MONOMER, MetaCyc_GJJ1_2306_MONOMER, MetaCyc_GJJ1_2667_MONOMER, MetaCyc_GJJ1_2695_MONOMER, MetaCyc_GJJ1_2712_MONOMER, MetaCyc_GJJ1_2862_MONOMER, MetaCyc_GJJ1_3240_MONOMER, MetaCyc_GJJ1_3608_MONOMER, MetaCyc_GJJ1_3888_MONOMER, MetaCyc_GJJ1_3945_MONOMER, MetaCyc_GJJ1_3947_MONOMER, MetaCyc_GJJ1_5317_MONOMER, MetaCyc_GJJ1_5399_MONOMER, MetaCyc_GJJ1_6022_MONOMER, MetaCyc_GJJ1_6255_MONOMER, MetaCyc_GJJ1_6510_MONOMER, MetaCyc_GJJ1_7063_MONOMER, MetaCyc_GJJ1_7067_MONOMER, MetaCyc_GJJ1_9069_MONOMER, MetaCyc_GJJ1_8741_MONOMER, MetaCyc_GJJ1_8745_MONOMER, MetaCyc_GJJ1_8856_MONOMER, MetaCyc_GJJ1_7328_MONOMER, MetaCyc_GJJ1_7423_MONOMER, MetaCyc_GJJ1_85_MONOMER, MetaCyc_GJJ1_1539_MONOMER, MetaCyc_GJJ1_1926_MONOMER, MetaCyc_GJJ1_1934_MONOMER, MetaCyc_GJJ1_2686_MONOMER, MetaCyc_GJJ1_2705_MONOMER, MetaCyc_GJJ1_2858_MONOMER, MetaCyc_GJJ1_2860_MONOMER, MetaCyc_GJJ1_3067_MONOMER, MetaCyc_GJJ1_3954_MONOMER, MetaCyc_GJJ1_4091_MONOMER, MetaCyc_GJJ1_4202_MONOMER, MetaCyc_GJJ1_4246_MONOMER, MetaCyc_GJJ1_4249_MONOMER, MetaCyc_GJJ1_4395_MONOMER, MetaCyc_GJJ1_4591_MONOMER, MetaCyc_GJJ1_4649_MONOMER, MetaCyc_GJJ1_4685_MONOMER, MetaCyc_GJJ1_5030_MONOMER, MetaCyc_GJJ1_5398_MONOMER, MetaCyc_GJJ1_6115_MONOMER, MetaCyc_GJJ1_6450_MONOMER, MetaCyc_GJJ1_6678_MONOMER, MetaCyc_GJJ1_6692_MONOMER, MetaCyc_GJJ1_7068_MONOMER, MetaCyc_GJJ1_1005_MONOMER, MetaCyc_GJJ1_1721_MONOMER, MetaCyc_GJJ1_5321_MONOMER, MetaCyc_GJJ1_6882_MONOMER, MetaCyc_GJJ1_6884_MONOMER, MetaCyc_GJJ1_2291_MONOMER, MetaCyc_GJJ1_3768_MONOMER, MetaCyc_GJJ1_8746_MONOMER, MetaCyc_GJJ1_407_MONOMER, MetaCyc_GJJ1_2859_MONOMER, MetaCyc_GJJ1_3389_MONOMER, MetaCyc_GJJ1_3949_MONOMER, MetaCyc_GJJ1_6113_MONOMER, MetaCyc_GJJ1_6849_MONOMER

Subsystem: alpha-Linolenic acid metabolism